One subsystem of Path2Models BMID000000141563, a genome-scale metabolic model of Rhodospirillum centenum (strain ATCC 51521 / SW): 6 reactions and 4 genes.
The model assigns no subsystems; reactions are grouped by the KEGG pathway of their KEGG reaction, so a group may be only a fragment of its pathway. Arrows are two-way because the pipeline did not curate directions.

reaction | equation | compartment | EC | gene rule | PMID
4-carboxymethylenebut-2-en-4-olide lactonohydrolase | H2O + trans-dienelactone <-> H(+) + maleylacetate | intracellular | 3.1.1.45 | RC1_1522 or RC1_2805 or MetaCyc_GHCM_1503_MONOMER or MetaCyc_GHCM_2783_MONOMER | -
4-Carboxymethylenebut-2-en-4-olide lactonohydrolase | H2O + 4-carboxylatomethylenebut-2-en-4-olide <-> H(+) + maleylacetate | intracellular | 3.1.1.45 | RC1_1522 or RC1_2805 or MetaCyc_GHCM_1503_MONOMER or MetaCyc_GHCM_2783_MONOMER | -
4-carboxymethylenebut-2-en-4-olide lactonohydrolase | H2O + 2,5-dichloro-trans-dienelactone <-> H(+) + 2,5-dichloro-4-oxohex-2-enedioate(2-) | intracellular | 3.1.1.45 | RC1_1522 or RC1_2805 | -
R05511 | H2O + cis-2-chloro-4-carboxylatomethylenebut-2-en-1,4-olide <-> H(+) + 2-chloromaleylacetate | intracellular | 3.1.1.45 | RC1_1522 or RC1_2805 | -
Protoanemonin lactonohydrolase | H2O + protoanemonin <-> H(+) + cis-Acetylacrylate | intracellular | 3.1.1.45 | RC1_1522 or RC1_2805 | -
2,3,5-trichlorodienelactone lactonohydrolase | H2O + 2,3,5-Trichlorodienelactone <-> H(+) + 2,3,5-trichloromaleylacetic acid | intracellular | 3.1.1.45 | RC1_1522 or RC1_2805 | -

Subsystem: Chlorocyclohexane and chlorobenzene degradation